Organism: Aeromonas veronii B565
Category: Metabolite Pathway / Metabolic
Propagated by homology from SMP0000994

Summary
The biosynthesis of Valine and L-leucine from pyruvic acid starts with pyruvic acid interacting with a hydrogen ion through a acetolactate synthase / acetohydroxybutanoate synthase resulting in a release of a carbon dioxide, a (S)-2-acetolactate. The latter compound then interacts with a hydrogen ion through a NADPH-driven acetohydroxy acid isomeroreductase resulting in the release of a NADP, a (R) 2,3-dihydroxy-3-methylvalerate. The latter compound is then dehydrated by a dihydroxy acid dehydratase resulting in the release of a water molecule an 3-methyl-2-oxovaleric acid. The 3-methyl-2-oxovaleric acid can produce an L-valine by interacting with a L-glutamic acid through a Valine Transaminase resulting in the release of a Oxoglutaric acid and a L-valine. The 3-methyl-2-oxovaleric acid then interacts with an acetyl-CoA and a water molecule through a 2-isopropylmalate synthase resulting in the release of a hydrogen ion, a Coenzyme A and a 2-Isopropylmalic acid. The isopropylimalic acid is then hydrated by interacting with a isopropylmalate isomerase resulting in a 3-isopropylmalate. This compound then interacts with an NAD driven 3-isopropylmalate dehydrogenase resulting in a NADH, a hydrogen ion and a 2-isopropyl-3-oxosuccinate. The latter compound then interacts with hydrogen ion spontaneously resulting in a carbon dioxide and a ketoleucine. The ketoleucine then interacts with a L-glutamic acid through a branched-chain amino-acid aminotransferase resulting in the oxoglutaric acid and L-leucine.

Pathway: Secondary Metabolites: Valine and L-Leucine Biosynthesis from Pyruvate (SMP0464067)